L-histidine biosynthesis in an organism or community that the file does not name
Subsystem of A_muciniphila_BAA835 (cumbof/muODE), a genome-scale metabolic model of an organism or community that the file does not name. It holds 11 reactions and 8 genes.

1. 1-(5-phospho-D-ribosyl)-ATP:diphosphate phospho-alpha-D-ribosyl-transferase, EC 2.4.2.17
   ATP + PRPP -> PPi + H+ + Phosphoribosyl-ATP  (cytosol)
   Genes: NC_010655_1_1111

2. Phosphoribosyl-ATP pyrophosphohydrolase, EC 3.6.1.31
   H2O + Phosphoribosyl-ATP -> PPi + 2 H+ + Phosphoribosyl-AMP  (cytosol)

3. 1-(5-phospho-D-ribosyl)-AMP 1,6-hydrolase, EC 3.5.4.19
   H2O + Phosphoribosyl-AMP <-> phosphoribosylformiminoaicar-phosphate  (cytosol)

4. N-(5'-Phospho-D-ribosylformimino)-5-amino-1- (5''-phospho-D-ribosyl)-4-imidazolecarboxamide ketol-isomerase, EC 5.3.1.16
   H+ + phosphoribosylformiminoaicar-phosphate <-> phosphoribulosylformimino-AICAR-phosphate  (cytosol)
   Genes: NC_010655_1_1459

5. Imidazole-glycerol-3-phosphate synthase, EC 4.3.2.10
   2 H+ + L-Glutamate + D-erythro-imidazol-glycerol-phosphate + AICAR <-> L-Glutamine + phosphoribulosylformimino-AICAR-phosphate  (cytosol)
   Genes: NC_010655_1_808

6. L-Histidinol-phosphate phosphohydrolase, EC 3.1.3.15
   H2O + L-histidinol-phosphate -> Phosphate + L-Histidinol  (cytosol)
   Genes: NC_010655_1_1402 or NC_010655_1_1428

7. L-Histidinol:NAD+ oxidoreductase, EC 1.1.1.23
   H2O + 2 NAD + L-Histidinol -> 3 H+ + 2 NADH + L-Histidine  (cytosol)
   Genes: NC_010655_1_1723

8. L-Histidinol:NAD+ oxidoreductase, EC 1.1.1.23
   NAD + L-Histidinol <-> H+ + NADH + L-Histidinal  (cytosol)
   Genes: NC_010655_1_1723

9. L-Histidinal:NAD+ oxidoreductase, EC 1.1.1.23
   H2O + NAD + L-Histidinal -> 2 H+ + NADH + L-Histidine  (cytosol)
   Genes: NC_010655_1_1723

10. 5-Amino-2-oxopentanoate:2-oxoglutarate aminotransferase, EC 2.6.1.9
   2-Oxoglutarate + L-histidinol-phosphate <-> L-Glutamate + imidazole acetol-phosphate  (cytosol)
   Genes: NC_010655_1_2148

11. D-erythro-1-(Imidazol-4-yl)glycerol 3-phosphate hydro-lyase, EC 4.2.1.19
   D-erythro-imidazol-glycerol-phosphate -> H2O + imidazole acetol-phosphate  (cytosol)
   Genes: NC_010655_1_1476